A KEGG organism pathway
Organism: Geobacter sulfurreducens KN400 (Prokaryotes > Bacteria > Thermodesulfobacteriota > Geobacter)
The steps and any description are KEGG's general ones. This genome's genes are matched to them by orthology.

[Reaction sequence 1]
1. IMP => Xanthosine 5'-phosphate. IMP + NAD+ + H2O <=> Xanthosine 5'-phosphate + NADH + H+ (R01130, EC 1.1.1.205). Catalysed by IMP dehydrogenase: guaB (KN400_2142).
2. Xanthosine 5'-phosphate => GMP. ATP + Xanthosine 5'-phosphate + Ammonia <=> AMP + Diphosphate + GMP (R01230, EC 6.3.5.2). Catalysed by GMP synthase (glutamine-hydrolysing): guaA (KN400_2141). Alternatively: ATP + Xanthosine 5'-phosphate + L-Glutamine + H2O <=> AMP + Diphosphate + GMP + L-Glutamate (R01231, EC 6.3.5.2). Catalysed by GMP synthase (glutamine-hydrolysing): guaA.
3. GMP <=> GDP. ATP + GMP <=> ADP + GDP (R00332, EC 2.7.4.8). Catalysed by guanylate kinase: gmk (KN400_2184).
4. GDP <=> GTP. ATP + GDP <=> ADP + GTP (R00330, EC 2.7.4.6). Catalysed by nucleoside-diphosphate kinase: ndk (KN400_1086).

[Reaction sequence 2]
1. UMP <=> UDP. ATP + UMP <=> ADP + UDP (R00158, EC 2.7.4.22). Catalysed by uridylate kinase: pyrH (KN400_1945).
2. UDP <=> UTP. ATP + UDP <=> ADP + UTP (R00156, EC 2.7.4.6). Catalysed by nucleoside-diphosphate kinase: ndk.
3. UTP => CTP. ATP + UTP + Ammonia <=> ADP + Orthophosphate + CTP (R00571, EC 6.3.4.2). Catalysed by CTP synthase: pyrG (KN400_1921). Alternatively: ATP + UTP + L-Glutamine + H2O <=> ADP + Orthophosphate + CTP + L-Glutamate (R00573, EC 6.3.4.2). Catalysed by CTP synthase: pyrG.
4. CTP <=> CDP. ATP + CDP <=> ADP + CTP (R00570, EC 2.7.4.6). Catalysed by nucleoside-diphosphate kinase: ndk.

[Reaction sequence 3]
1. IMP => N6-(1,2-Dicarboxyethyl)-AMP. GTP + IMP + L-Aspartate <=> GDP + Orthophosphate + N6-(1,2-Dicarboxyethyl)-AMP (R01135, EC 6.3.4.4). Catalysed by adenylosuccinate synthase: purA (KN400_3250).
2. N6-(1,2-Dicarboxyethyl)-AMP => AMP. N6-(1,2-Dicarboxyethyl)-AMP <=> Fumarate + AMP (R01083, EC 4.3.2.2). Catalysed by adenylosuccinate lyase: purB (KN400_1655).
3. AMP <=> ADP. ATP + AMP <=> 2 ADP (R00127, EC 2.7.4.3). Catalysed by adenylate kinase: adk (KN400_2778).
4. ADP <=> ATP. ATP + NDP <=> ADP + Nucleoside triphosphate (R00331, EC 2.7.4.6). Catalysed by nucleoside-diphosphate kinase: ndk.

[Reaction sequence 4]
1. ADP => dADP. dADP + Thioredoxin disulfide + H2O <=> Thioredoxin + ADP (R02017, EC 1.17.4.1). Catalysed by ribonucleoside-diphosphate reductase alpha chain: nrdJ (KN400_1897).
2. dADP <=> dATP. ATP + dADP <=> ADP + dATP (R01137, EC 2.7.4.6). Catalysed by nucleoside-diphosphate kinase: ndk.
3. New starting compound: GDP => dGDP. dGDP + Thioredoxin disulfide + H2O <=> GDP + Thioredoxin (R02019, EC 1.17.4.1). Catalysed by ribonucleoside-diphosphate reductase alpha chain: nrdJ.
4. dGDP <=> dGTP. ATP + dGDP <=> ADP + dGTP (R01857, EC 2.7.4.6). Catalysed by nucleoside-diphosphate kinase: ndk.
5. New starting compound: CDP => dCDP. dCDP + Thioredoxin disulfide + H2O <=> Thioredoxin + CDP (R02024, EC 1.17.4.1). Catalysed by ribonucleoside-diphosphate reductase alpha chain: nrdJ.
6. dCDP <=> dCTP. ATP + dCDP <=> ADP + dCTP (R02326, EC 2.7.4.6). Catalysed by nucleoside-diphosphate kinase: ndk.
7. New starting compound: UDP <=> dUDP. dUDP + Thioredoxin disulfide + H2O <=> Thioredoxin + UDP (R02018, EC 1.17.4.1). Catalysed by ribonucleoside-diphosphate reductase alpha chain: nrdJ.
8. dUDP <=> dUTP. ATP + dUDP <=> ADP + dUTP (R02331, EC 2.7.4.6). Catalysed by nucleoside-diphosphate kinase: ndk.

[Reaction sequence 5]
1. UDP <=> dUDP. Reaction R02018 (nrdJ), as in step 7 of reaction sequence 4.
2. dUDP <=> dUTP. Reaction R02331 (ndk), as in step 8 of reaction sequence 4.
3. dUTP => dUMP. dUTP + H2O <=> dUMP + Diphosphate (R02100, EC 3.6.1.23). Catalysed by dUTP diphosphatase: dut (KN400_1617).
4. dUMP => dTMP. 5,10-Methylenetetrahydrofolate + dUMP + NADPH + H+ <=> Tetrahydrofolate + dTMP + NADP+ (R06613, EC 2.1.1.148). Catalysed by thymidylate synthase (FAD): thyX (KN400_3045).
5. dTMP => dTDP. ATP + dTMP <=> ADP + dTDP (R02094, EC 2.7.4.9). Catalysed by dTMP kinase: tmk-1 (KN400_2175), tmk-2 (KN400_3242).
6. dTDP <=> dTTP. ATP + dTDP <=> ADP + dTTP (R02093, EC 2.7.4.6). Catalysed by nucleoside-diphosphate kinase: ndk.

[Reaction sequence 6 (genes listed for only part of it)]
1. AMP => IMP. Reaction R00181. No gene is listed for this step.
2. IMP => Inosine. IMP + H2O <=> Inosine + Orthophosphate (R01126, EC 3.1.3.5, 3.1.3.-). Catalysed by 5'/3'-nucleotidase: surE (KN400_1547); GMP/IMP 5'-nucleotidase: KN400_1716.
3. From the substrate of step 1: AMP => Adenosine. AMP + H2O <=> Adenosine + Orthophosphate (R00183, EC 3.1.3.5). Catalysed by 5'/3'-nucleotidase: surE.
4. Adenosine => Inosine. Adenosine + H2O <=> Inosine + Ammonia (R01560, EC 3.5.4.4). Catalysed by purine-nucleoside/S-methyl-5'-thioadenosine phosphorylase / adenosine deaminase: KN400_0058.
5. Inosine <=> Hypoxanthine. Inosine + Orthophosphate <=> Hypoxanthine + alpha-D-Ribose 1-phosphate (R01863, EC 2.4.2.1). Catalysed by purine-nucleoside/S-methyl-5'-thioadenosine phosphorylase / adenosine deaminase: KN400_0058; purine/pyrimidine-nucleoside phosphorylase: KN400_1301.
6. Hypoxanthine => Xanthine. Reaction R01768 or R01769. No gene is listed for this step.
7. Xanthine => Urate. Reaction R02103 or R02107. No gene is listed for this step.

[Reaction sequence 7 (genes listed for only part of it)]
1. GMP => Guanosine. GMP + H2O <=> Guanosine + Orthophosphate (R01227, EC 3.1.3.5, 3.1.3.-). Catalysed by 5'/3'-nucleotidase: surE; GMP/IMP 5'-nucleotidase: KN400_1716.
2. Guanosine <=> Guanine. Guanosine + Orthophosphate <=> Guanine + alpha-D-Ribose 1-phosphate (R02147, EC 2.4.2.1). Catalysed by purine-nucleoside/S-methyl-5'-thioadenosine phosphorylase / adenosine deaminase: KN400_0058; purine/pyrimidine-nucleoside phosphorylase: KN400_1301.
3. Guanine => Xanthine. Reaction R01676. No gene is listed for this step.
4. Xanthine => Urate. Reaction R02103 or R02107. No gene is listed for this step.

[Further reactions]
Adenine <=> AMP. AMP + Diphosphate <=> Adenine + 5-Phospho-alpha-D-ribose 1-diphosphate (R00190, EC 2.4.2.7). Catalysed by adenine phosphoribosyltransferase: apt (KN400_1550).
Hypoxanthine => IMP. IMP + Diphosphate <=> Hypoxanthine + 5-Phospho-alpha-D-ribose 1-diphosphate (R01132, EC 2.4.2.8). Catalysed by hypoxanthine phosphoribosyltransferase: KN400_0999.
dGTP => Deoxyguanosine. dGTP + H2O <=> Deoxyguanosine + Triphosphate (R01856, EC 3.1.5.1). Catalysed by dGTPase: KN400_1220.
dGMP => Deoxyguanosine. dGMP + H2O <=> Deoxyguanosine + Orthophosphate (R01968, EC 3.1.3.5). Catalysed by 5'/3'-nucleotidase: surE.
Guanine => GMP. GMP + Diphosphate <=> Guanine + 5-Phospho-alpha-D-ribose 1-diphosphate (R01229, EC 2.4.2.8). Catalysed by hypoxanthine phosphoribosyltransferase: KN400_0999.
dGMP <=> dGDP. ATP + dGMP <=> ADP + dGDP (R02090, EC 2.7.4.8). Catalysed by guanylate kinase: gmk.
Uracil => UMP. UMP + Diphosphate <=> Uracil + 5-Phospho-alpha-D-ribose 1-diphosphate (R00966, EC 2.4.2.9). Catalysed by uracil phosphoribosyltransferase: upp (KN400_0920); pyrimidine operon attenuation protein / uracil phosphoribosyltransferase: pyrR (KN400_1244).
UMP => Uridine. UMP + H2O <=> Uridine + Orthophosphate (R00963, EC 3.1.3.5). Catalysed by 5'/3'-nucleotidase: surE.
Uridine <=> Uracil. Uridine + Orthophosphate <=> Uracil + alpha-D-Ribose 1-phosphate (R01876, EC 2.4.2.2, 2.4.2.3). Catalysed by uridine phosphorylase: KN400_1687; purine/pyrimidine-nucleoside phosphorylase: KN400_1301.
CMP => Cytidine. CMP + H2O <=> Cytidine + Orthophosphate (R00511, EC 3.1.3.5). Catalysed by 5'/3'-nucleotidase: surE.
CMP <=> CDP. ATP + CMP <=> ADP + CDP (R00512, EC 2.7.4.25). Catalysed by CMP/dCMP kinase: cmk (KN400_2543).
Cytidine <=> Cytosine. Cytidine + Orthophosphate <=> Cytosine + alpha-D-Ribose 1-phosphate (R02296, EC 2.4.2.2). Catalysed by purine/pyrimidine-nucleoside phosphorylase: KN400_1301.
dCMP => dUMP. dCMP + H2O <=> dUMP + Ammonia (R01663, EC 3.5.4.12). Catalysed by dCMP deaminase: KN400_1708.
dUMP => dUDP. ATP + dUMP <=> ADP + dUDP (R02098, EC 2.7.4.9). Catalysed by dTMP kinase: tmk-1, tmk-2.
dUMP => Deoxyuridine. dUMP + H2O <=> Deoxyuridine + Orthophosphate (R02102, EC 3.1.3.5). Catalysed by 5'/3'-nucleotidase: surE.
dCMP => Deoxycytidine. dCMP + H2O <=> Deoxycytidine + Orthophosphate (R01664, EC 3.1.3.5). Catalysed by 5'/3'-nucleotidase: surE.
dCMP <=> dCDP. ATP + dCMP <=> ADP + dCDP (R01665, EC 2.7.4.25). Catalysed by CMP/dCMP kinase: cmk.
dTMP => Thymidine. dTMP + H2O <=> Thymidine + Orthophosphate (R01569, EC 3.1.3.5). Catalysed by 5'/3'-nucleotidase: surE.
Thymidine <=> Thymine. Thymidine + Orthophosphate <=> Thymine + 2-Deoxy-D-ribose 1-phosphate (R01570, EC 2.4.2.2). Catalysed by purine/pyrimidine-nucleoside phosphorylase: KN400_1301.
dTTP => dTMP. dTTP + H2O <=> dTMP + Diphosphate (R11323, EC 3.6.1.9, 3.6.1.-). Catalysed by nucleoside triphosphate diphosphatase: mazG (KN400_1150); nucleoside triphosphate pyrophosphatase: maf (KN400_2491).
Adenosine <=> Adenine. Adenosine + Orthophosphate <=> Adenine + alpha-D-Ribose 1-phosphate (R01561, EC 2.4.2.1). Catalysed by purine-nucleoside/S-methyl-5'-thioadenosine phosphorylase / adenosine deaminase: KN400_0058; purine/pyrimidine-nucleoside phosphorylase: KN400_1301.
Xanthine => Xanthosine 5'-phosphate. Xanthosine 5'-phosphate + Diphosphate <=> Xanthine + 5-Phospho-alpha-D-ribose 1-diphosphate (R02142, EC 2.4.2.8). Catalysed by hypoxanthine phosphoribosyltransferase: KN400_0999.
Xanthosine 5'-phosphate => Xanthosine. Xanthosine 5'-phosphate + H2O <=> Xanthosine + Orthophosphate (R02719, EC 3.1.3.5). Catalysed by 5'/3'-nucleotidase: surE.
Xanthosine <=> Xanthine. Xanthosine + Orthophosphate <=> Xanthine + alpha-D-Ribose 1-phosphate (R02297, EC 2.4.2.1). Catalysed by purine/pyrimidine-nucleoside phosphorylase: KN400_1301.
ATP => AMP. ATP + H2O <=> AMP + Diphosphate (R00087, EC 3.6.1.9). Catalysed by nucleoside triphosphate diphosphatase: mazG.
GTP => GMP. GTP + H2O <=> GMP + Diphosphate (R00426, EC 3.6.1.9). Catalysed by nucleoside triphosphate diphosphatase: mazG.
UTP => UMP. UTP + H2O <=> UMP + Diphosphate (R00662, EC 3.6.1.9, 3.6.1.-). Catalysed by nucleoside triphosphate diphosphatase: mazG; nucleoside triphosphate pyrophosphatase: maf; UTP pyrophosphatase: KN400_0154.
CTP => CMP. CTP + H2O <=> CMP + Diphosphate (R00515, EC 3.6.1.9, 3.6.1.-). Catalysed by nucleoside triphosphate diphosphatase: mazG; nucleoside triphosphate pyrophosphatase: maf.
XTP => Xanthosine 5'-phosphate. XTP + H2O <=> Xanthosine 5'-phosphate + Diphosphate (R02720, EC 3.6.1.66). Catalysed by XTP/dITP diphosphohydrolase: rdgB (KN400_1817).
dIDP <=> dITP. ATP + dIDP <=> ADP + dITP (R03530, EC 2.7.4.6). Catalysed by nucleoside-diphosphate kinase: ndk.
dITP => 2'-Deoxyinosine 5'-phosphate. dITP + H2O <=> 2'-Deoxyinosine 5'-phosphate + Diphosphate (R03531, EC 3.6.1.66). Catalysed by XTP/dITP diphosphohydrolase: rdgB.
2'-Deoxyinosine 5'-phosphate => Deoxyinosine. 2'-Deoxyinosine 5'-phosphate + H2O <=> Deoxyinosine + Orthophosphate (R12958, EC 3.1.3.5). Catalysed by 5'/3'-nucleotidase: surE.
IDP <=> ITP. ATP + IDP <=> ADP + ITP (R00722, EC 2.7.4.6). Catalysed by nucleoside-diphosphate kinase: ndk.
dAMP <=> dADP. ATP + dAMP <=> ADP + dADP (R01547, EC 2.7.4.3). Catalysed by adenylate kinase: adk.
dAMP => Deoxyadenosine. dAMP + H2O <=> Deoxyadenosine + Orthophosphate (R02088, EC 3.1.3.5). Catalysed by 5'/3'-nucleotidase: surE.

This pathway is Nucleotide metabolism - Geobacter sulfurreducens KN400.
KEGG pathway gsk01232
Class: Pathway map

[Modules complete in this genome]
Adenine ribonucleotide biosynthesis, IMP => ADP,ATP (M00049)
Guanine ribonucleotide biosynthesis, IMP => GDP,GTP (M00050)
Pyrimidine ribonucleotide biosynthesis, UMP => UDP/UTP,CDP/CTP (M00052)
